One subsystem of E. coli iJR904 (bioasp/meneco-pp), a genome-scale metabolic model of an organism or community that the file does not name: 26 reactions.
The model file names no subsystems; reactions are grouped by the subsystem or pathway that their identifiers have in BiGG, VMH, KEGG or MetaCyc, so a group may be only a fragment of its pathway.

1. Acyl-CoA dehydrogenase (butanoyl-CoA), EC 1.3.3.6, 1.3.8.1, 1.3.8.7
   Butanoyl-CoA + Flavin adenine dinucleotide oxidized <-> Flavin adenine dinucleotide reduced + Crotonoyl-CoA  (cytosol)

2. 3-hydroxyacyl-CoA dehydratase (3-hydroxybutanoyl-CoA), EC 4.2.1.150, 4.2.1.17, 4.2.1.55
   (S)-3-Hydroxybutanoyl-CoA <-> H2O + Crotonoyl-CoA  (cytosol)

3. Acyl-CoA dehydrogenase (octanoyl-CoA), EC 1.3.3.6, 1.3.8.7, 1.3.8.8
   Flavin adenine dinucleotide oxidized + Octanoyl-CoA (n-C8:0CoA) <-> Trans-Oct-2-enoyl-CoA + Flavin adenine dinucleotide reduced  (cytosol)

4. 3-hydroxyacyl-CoA dehydratase (3-hydroxyoctanoyl-CoA), EC 4.2.1.17, 4.2.1.74
   (S)-3-Hydroxyoctanoyl-CoA <-> Trans-Oct-2-enoyl-CoA + H2O  (cytosol)

5. Acyl-CoA dehydrogenase (decanoyl-CoA), EC 1.3.99.3
   Decanoyl-CoA (n-C10:0CoA) + Flavin adenine dinucleotide oxidized <-> Flavin adenine dinucleotide reduced + Trans-Dec-2-enoyl-CoA  (cytosol)

6. 3-hydroxyacyl-CoA dehydratase (3-hydroxydecanoyl-CoA), EC 4.2.1.17, 4.2.1.74
   (S)-3-Hydroxydecanoyl-CoA <-> H2O + Trans-Dec-2-enoyl-CoA  (cytosol)

7. Acyl-CoA dehydrogenase (dodecanoyl-CoA), EC 1.3.3.6, 1.3.8.7, 1.3.8.8
   Dodecanoyl-CoA (n-C12:0CoA) + Flavin adenine dinucleotide oxidized <-> Flavin adenine dinucleotide reduced + Trans-Dodec-2-enoyl-CoA  (cytosol)

8. Acyl-CoA dehydrogenase (tetradecanoyl-CoA), EC 1.3.3.6, 1.3.8.7, 1.3.8.8
   Flavin adenine dinucleotide oxidized + Tetradecanoyl-CoA (n-C14:0CoA) <-> Flavin adenine dinucleotide reduced + Trans-Tetradec-2-enoyl-CoA  (cytosol)

9. 3-hydroxyacyl-CoA dehydratase (3-hydroxytetradecanoyl-CoA), EC 4.2.1.17, 4.2.1.74
   (S)-3-Hydroxytetradecanoyl-CoA <-> H2O + Trans-Tetradec-2-enoyl-CoA  (cytosol)

10. Acyl-CoA dehydrogenase (hexadecanoyl-CoA), EC 1.3.3.6, 1.3.8.7, 1.3.8.8
   Flavin adenine dinucleotide oxidized + Palmitoyl-CoA (n-C16:0CoA) <-> Flavin adenine dinucleotide reduced + Trans-Hexadec-2-enoyl-CoA  (cytosol)

11. 3-hydroxyacyl-CoA dehydratase (3-hydroxyhexadecanoyl-CoA), EC 4.2.1.17, 4.2.1.74
   (S)-3-Hydroxyhexadecanoyl-CoA <-> Trans-Hexadec-2-enoyl-CoA + H2O  (cytosol)

12. Acyl-CoA dehydrogenase (octadecanoyl-CoA)
   Flavin adenine dinucleotide oxidized + Stearoyl-CoA (n-C18:0CoA) <-> Flavin adenine dinucleotide reduced + Trans-Octadec-2-enoyl-CoA  (cytosol)

13. 3-hydroxyacyl-CoA dehydratase (3-hydroxyhexanoyl-CoA), EC 4.2.1.17, 4.2.1.74
   (S)-3-Hydroxyhexanoyl-CoA <-> H2O + Trans-Hex-2-enoyl-CoA  (cytosol)

14. 3-hydroxyacyl-CoA dehydrogenase (acetoacetyl-CoA), EC 1.1.1.35
   (S)-3-Hydroxybutanoyl-CoA + Nicotinamide adenine dinucleotide -> H+ + Acetoacetyl-CoA + Nicotinamide adenine dinucleotide - reduced  (cytosol)

15. 3-ketoacyl-CoA thiolase, EC 2.3.1.9
   Acetoacetyl-CoA + Coenzyme A -> 2 Acetyl-CoA  (cytosol)

16. Acetyl-CoA carboxylase, EC 6.4.1.2
   Acetyl-CoA + ATP C10H12N5O13P3 + Bicarbonate -> ADP C10H12N5O10P2 + Malonyl CoA C24H33N7O19P3S + H+ + Phosphate  (cytosol)

17. Malonyl-CoA-ACP transacylase, EC 2.3.1.-, 2.3.1.0, 2.3.1.39
   ACP + Malonyl CoA C24H33N7O19P3S <-> Malonyl-[acyl-carrier protein] + Coenzyme A  (cytosol)

18. Beta-ketoacyl-ACP synthase (2), EC 2.3.1.180
   Acetyl-CoA + H+ + Malonyl-[acyl-carrier protein] -> CO2 + Coenzyme A + Acetoacetyl-ACP  (cytosol)

19. Malonyl-ACP decarboxylase, EC 2.3.1, 4.1.1.87
   H+ + Malonyl-[acyl-carrier protein] -> CO2 + Acetyl-ACP  (cytosol)

20. Acetyl-CoA ACP transacylase, EC 2.3.1.-, 2.3.1.179, 2.3.1.180
   ACP + Acetyl-CoA <-> Acetyl-ACP + Coenzyme A  (cytosol)

21. 3-hydroxyacyl-CoA dehydrogenase (3-oxohexanoyl-CoA), EC 1.1.1.211, 1.1.1.35
   (S)-3-Hydroxyhexanoyl-CoA + Nicotinamide adenine dinucleotide -> H+ + Nicotinamide adenine dinucleotide - reduced + 3-Oxohexanoyl-CoA  (cytosol)

22. 3-hydroxyacyl-CoA dehydrogenase (3-oxooctanoyl-CoA), EC 1.1.1.211, 1.1.1.35
   (S)-3-Hydroxyoctanoyl-CoA + Nicotinamide adenine dinucleotide -> H+ + 3-Oxooctanoyl-CoA + Nicotinamide adenine dinucleotide - reduced  (cytosol)

23. 3-hydroxyacyl-CoA dehydrogenase (3-oxodecanoyl-CoA), EC 1.1.1.211, 1.1.1.35
   (S)-3-Hydroxydecanoyl-CoA + Nicotinamide adenine dinucleotide -> H+ + 3-Oxodecanoyl-CoA + Nicotinamide adenine dinucleotide - reduced  (cytosol)

24. 3-hydroxyacyl-CoA dehydrogenase (3-oxotetradecanoyl-CoA), EC 1.1.1.211, 1.1.1.35
   (S)-3-Hydroxytetradecanoyl-CoA + Nicotinamide adenine dinucleotide -> H+ + 3-Oxotetradecanoyl-CoA + Nicotinamide adenine dinucleotide - reduced  (cytosol)

25. 3-hydroxyacyl-CoA dehydrogenase (3-oxohexadecanoyl-CoA), EC 1.1.1.211, 1.1.1.35
   (S)-3-Hydroxyhexadecanoyl-CoA + Nicotinamide adenine dinucleotide -> H+ + 3-Oxohexadecanoyl-CoA + Nicotinamide adenine dinucleotide - reduced  (cytosol)

26. 3-hydroxyacyl-CoA dehydrogenase (3-oxooctadecanoyl-CoA), EC 1.1.1.35
   (S)-3-Hydroxyoctadecanoyl-CoA + Nicotinamide adenine dinucleotide -> H+ + 3oodcoa + Nicotinamide adenine dinucleotide - reduced  (cytosol)

Subsystem: Membrane Lipid Metabolism